One subsystem of 1122984.13 (emmamglass/PATHGENN), a genome-scale metabolic model of Prevotella intermedia ATCC 25611 = DSM 20706: 5 reactions and 9 genes.
The model file names no subsystems; reactions are grouped by the subsystem or pathway that their identifiers have in BiGG, VMH, KEGG or MetaCyc, so a group may be only a fragment of its pathway.
Identifiers like poc:NCTC13071_01117 are KEGG genes, often of other species, which seem to stand in for this genome's matching genes.

- beta-D-Glucose 1-phosphate <=> beta-D-Glucose 6-phosphate in the cytosol. beta-D-Glucose 1-phosphate 1,6-phosphomutase (EC 5.4.2.6), encoded by poc:NCTC13071_01117 or pit:PIN17_A1113.
- CTP + Glucose-1-phosphate <=> CDP-glucose + PPi in the cytosol. Ctp:Alpha-D-Glucose-1-Phosphate Cytidylyltransferase (EC 2.7.7.33), encoded by tii:DY252_10825.
- Amylose + Glucose-1-phosphate <=> Phosphate + Starch in the cytosol. 1,4-alpha-D-Glucan:orthophosphate alpha-D-glucosyltransferase (EC 2.4.1.1), encoded by pit:PIN17_A0140 or pit:PIN17_A0355 or ttz:FHG85_03040 or pit:PIN17_A0138.
- H+ + UDPglucuronate => UDP-xylose + CO2 in the cytosol. Udp-Glucuronate Decarboxylase (EC 4.1.1.35), encoded by pit:PIN17_A0152.
- FRUCTOSE + ATP <=> ADP + H+ + 6-O-phosphonato-beta-D-fructofuranose in the cytosol. Hexokinase (EC 2.7.1.1, 2.7.1.4), encoded by pit:PIN17_A0136.

Subsystem: Starch and sucrose metabolism